AGORA2 Escherichia coli KTE100: Beta-alanine metabolism
Organism: Escherichia coli KTE100
8 reactions and 17 genes.

1. Aminobutyraldehyde Dehydrogenase, EC 1.2.1.-, 1.2.1.19, 1.2.1.3
   4-Aminobutanal + H2O + NAD+ -> 4-Aminobutanoate + 2 H+ + NADH  (cytosol)
   Genes: (WP_000183978.1 or WP_001075711.1 or WP_000115945.1 or WP_000153502.1) or A1WK_RS13410 or (WP_000799956.1 or A1WK_RS02700) or A1WK_RS13545

2. 4-Aminobutyraldehyde:nad[c]+ oxidoreductase, EC 1.2.1.3
   4-Aminobutanal + H2O + NADP+ <-> 4-Aminobutanoate + 2 H+ + NADPH  (cytosol)
   Genes: WP_000183978.1 or WP_001075711.1 or WP_000153502.1 or WP_000115945.1

3. Aspartate 1-Decarboxylase, EC 4.1.1.11, 4.1.1.15
   L-aspartate + H+ -> beta-alanine + CO2  (cytosol)
   Genes: 1182699.3.799.peg

4. beta-Alanyl-N(pai)-methyl-L-histidine hydrolase
   Anserine + H2O <-> 3-Methylhistidine + beta-alanine  (cytosol)
   Genes: WP_000444542.1

5. N-(D-1-carboxyethyl)-beta-alanine:NAD+ oxidoreductase(beta-alanine-forming)
   beta-Alanopine + H2O + NAD+ <-> beta-alanine + H+ + NADH + Pyruvate  (cytosol)
   Genes: A1WK_RS0124555 or WP_001487721.1

6. N-Acetyl-beta-alanine amidohydrolase
   H2O + N-Acetyl-beta-alanine <-> Acetate + beta-alanine  (cytosol)
   Genes: A1WK_RS17555 or WP_001324786.1 or WP_000271170.1

7. beta-Alanyl-CoA cmmonia-lyase
   beta-Alanyl-CoA <-> H+ + Ammonium + acryloyl-CoA(4-)  (cytosol)
   Genes: WP_001230087.1 or A1WK_RS23520

8. Beta-Aminopropion Aldehyde:NAD+ Oxidoreductase
   beta-Aminopropion aldehyde + H2O + NAD+ -> beta-alanine + 2 H+ + NADH  (cytosol)
   Genes: (WP_001075711.1 or WP_000153502.1 or WP_000115945.1 or WP_000183978.1) or A1WK_RS13545